One subsystem of AGORA2 Bacillus cereus BAG1X1 1, a genome-scale metabolic model of Bacillus cereus BAG1X1 1, version 2.01: 17 reactions and 11 genes.

- L-alanine + H+ + Pimeloyl-CoA ⇌ 8-Amino-7-oxononanoate + CO2 + CoA in the cytosol. 8-amino-7-oxononanoate synthase (EC 2.3.1.47), no gene assigned. MetaNetX MNXR733.
- 8-Amino-7-oxononanoate + S-Adenosyl-L-methionine ⇌ S-Adenosyl-4-methylthio-2-oxobutanoate + 7,8-Diaminononanoate in the cytosol. adenosylmethionine-8-amino-7-oxononanoate transaminase (EC 2.6.1.62), encoded by 1053170.3.1434.peg or 1053170.3.4010.peg. MetaNetX MNXR700.
- ATP + CO2 + 7,8-Diaminononanoate → ADP + Dethiobiotin + 3 H+ + phosphate in the cytosol. dethiobiotin synthase (EC 6.3.3.3), encoded by 1053170.3.1435.peg. MetaNetX MNXR1455.
- S-Adenosyl-L-methionine + Dethiobiotin + Sulfur → Biotin + 5-Deoxyadenosine + H+ + L-methionine in the cytosol. Biotin synthase (EC 2.8.1.6), encoded by 1053170.3.1440.peg. MetaNetX MNXR81823.
- Biotin amide + H2O ⇌ Biotin + Ammonium in the cytosol. Biotin-amide amidohydrolase, encoded by ICC_RS28720 or ICC_RS16215.
- Holocarboxylase (biotin covalent bound to Lys residue of apoC) + ATP + Bicarbonate → ADP + Carboxybiotin-carboxyl-carrier protein + H+ + phosphate in the cytosol. biotin-carboxyl-carrier-protein:carbon-dioxide ligase (ADP-forming), encoded by (ICC_RS19805 and ICC_RS06725 and ICC_RS06730 and unknown gene) or WP_016083742.1.
- Biocytin + H2O → Biotin + L-lysine in the cytosol. Biotinidase (Biotin) (EC 3.5.1.12), encoded by ICC_RS28720 or ICC_RS16215. MetaNetX MNXR96331.
- S-Adenosyl-L-methionine + Malonyl-CoA → S-Adenosyl-L-homocysteine + Malonyl-CoA methyl ester in the cytosol. Malonyl-CoA methyltransferase BioC (EC 2.1.1.197), no gene assigned.
- H+ + Malonyl-[acyl-carrier protein] + Malonyl-CoA methyl ester → 3-ketoglutaryl-ACP methyl ester + CO2 + CoA in the cytosol. Malonyl-CoA condensation catalyzed by FabH, no gene assigned.
- 3-ketoglutaryl-ACP methyl ester + H+ + NADPH → 3-hydroxyglutaryl-ACP methyl ester + NADP+ in the cytosol. 3-ketoacyl-ACP-reductase (FabG), no gene assigned.
- 3-hydroxyglutaryl-ACP methyl ester → Enoylglutaryl-ACP methyl ester + H2O in the cytosol. 3-hydroxyacyl-ACP-dehydratase (FabZ), no gene assigned.
- Enoylglutaryl-ACP methyl ester + H+ + NADPH → Glutaryl-ACP methyl ester + NADP+ in the cytosol. Enoyl-ACP-reductase (FabI), no gene assigned.
- Glutaryl-ACP methyl ester + H+ + Malonyl-[acyl-carrier protein] → 3-ketopimeloyl-ACP methyl ester + acyl carrier protein + CO2 in the cytosol. Glutaryl-ACP condensation catalyzed by FabB or FabF, no gene assigned.
- 3-ketopimeloyl-ACP methyl ester + H+ + NADPH → 3-hydroxypimeloyl-ACP methyl ester + NADP+ in the cytosol. 3-ketoacyl-ACP-reductase (FabG), no gene assigned.
- 3-hydroxypimeloyl-ACP methyl ester → Enoylpimeloyl-ACP methyl ester + H2O in the cytosol. 3-hydroxyacyl-ACP-dehydratase (FabZ), no gene assigned.
- Enoylpimeloyl-ACP methyl ester + H+ + NADPH → NADP+ + Pimeloyl-ACP methyl ester in the cytosol. Enoyl-ACP-reductase (FabI), no gene assigned.
- H2O + Pimeloyl-ACP methyl ester → H+ + methanol + Pimeloyl-ACP in the cytosol. Cleavage of ester from pimeloyl-ACP methyl ester (BioH) (EC 3.1.1.85), encoded by 1053170.3.1438_4.peg.

Genes: 1053170.3.1434.peg, 1053170.3.4010.peg, ICC_RS28720, ICC_RS16215, ICC_RS19805, ICC_RS06725, ICC_RS06730, WP_016083742.1, 1053170.3.1440.peg, 1053170.3.1435.peg, 1053170.3.1438_4.peg

Subsystem: Biotin metabolism